A KEGG organism pathway
Organism: Brachyspira hyodysenteriae B204 (Prokaryotes > Bacteria > Spirochaetota > Brachyspira)
Derived from the reference map by orthology, which does not show that the pathway is active here.
Only part of this genome's gene assignments is listed here.

[Reaction sequence 1 (genes listed for only part of it)]
(1) D-Ribulose 5-phosphate <=> D-Arabinose 5-phosphate. Reaction R01530.
(2) D-Arabinose 5-phosphate => 3-Deoxy-D-manno-octulosonate 8-phosphate. 3-Deoxy-D-manno-octulosonate 8-phosphate + Orthophosphate <=> Phosphoenolpyruvate + D-Arabinose 5-phosphate + H2O (R03254, EC 2.5.1.55). Catalysed by 2-dehydro-3-deoxyphosphooctonate aldolase (KDO 8-P synthase): kdsA (B204_002501).
(3) 3-Deoxy-D-manno-octulosonate 8-phosphate => 3-Deoxy-D-manno-octulosonate. 3-Deoxy-D-manno-octulosonate 8-phosphate + H2O <=> 3-Deoxy-D-manno-octulosonate + Orthophosphate (R03350, EC 3.1.3.45). Catalysed by 3-deoxy-D-manno-octulosonate 8-phosphate phosphatase (KDO 8-P phosphatase): B204_000701.
(4) 3-Deoxy-D-manno-octulosonate => CMP-3-deoxy-D-manno-octulosonate. CTP + 3-Deoxy-D-manno-octulosonate <=> Diphosphate + CMP-3-deoxy-D-manno-octulosonate (R03351, EC 2.7.7.38). Catalysed by 3-deoxy-manno-octulosonate cytidylyltransferase (CMP-KDO synthetase): kdsB (B204_001664).

[Reaction sequence 2 (genes listed for only part of it)]
(1) Sedoheptulose 7-phosphate => D-glycero-beta-D-manno-Heptose 7-phosphate. Reaction R05645.
(2) D-glycero-beta-D-manno-Heptose 7-phosphate => D-glycero-beta-D-manno-Heptose 1,7-bisphosphate. Reaction R05646.
(3) D-glycero-beta-D-manno-Heptose 1,7-bisphosphate => D-glycero-beta-D-manno-Heptose 1-phosphate. D-glycero-beta-D-manno-Heptose 1,7-bisphosphate + H2O <=> D-glycero-beta-D-manno-Heptose 1-phosphate + Orthophosphate (R05647, EC 3.1.3.82). Catalysed by D-glycero-D-manno-heptose 1,7-bisphosphate phosphatase: B204_002301.
(4) D-glycero-beta-D-manno-Heptose 1-phosphate => ADP-D-glycero-beta-D-manno-heptose. ATP + D-glycero-beta-D-manno-Heptose 1-phosphate <=> Diphosphate + ADP-D-glycero-beta-D-manno-heptose (R05644, EC 2.7.7.70). Catalysed by D-glycero-beta-D-manno-heptose 1-phosphate adenylyltransferase: rfaE2 (B204_000503).
(5) ADP-D-glycero-beta-D-manno-heptose <=> ADP-L-glycero-beta-D-manno-heptose (R05176, EC 5.1.3.20). Catalysed by ADP-L-glycero-D-manno-heptose 6-epimerase: rfaD (B204_000502).

[Reaction sequence 3 (genes listed for only part of it)]
(1) D-Glucose 1-phosphate => dTDP-glucose. dTTP + D-Glucose 1-phosphate <=> Diphosphate + dTDP-glucose (R02328, EC 2.7.7.24). Catalysed by glucose-1-phosphate thymidylyltransferase: rfbA (B204_002656).
(2) dTDP-glucose => dTDP-4-oxo-6-deoxy-D-glucose. dTDP-glucose <=> dTDP-4-oxo-6-deoxy-D-glucose + H2O (R06513, EC 4.2.1.46). Catalysed by dTDP-glucose 4,6-dehydratase: rfbB (B204_002657).
(3) dTDP-4-oxo-6-deoxy-D-glucose => dTDP-4-dehydro-beta-L-rhamnose. Reaction R06514.
(4) dTDP-4-dehydro-beta-L-rhamnose => dTDP-L-rhamnose. dTDP-L-rhamnose + NADP+ <=> dTDP-4-dehydro-beta-L-rhamnose + NADPH + H+ (R02777, EC 1.1.1.133). Catalysed by dTDP-4-dehydrorhamnose reductase: rfbD (B204_002655).

[Further reactions]
* D-Glucose 1-phosphate <=> CDP-glucose. CTP + D-Glucose 1-phosphate <=> Diphosphate + CDP-glucose (R00956, EC 2.7.7.33). Catalysed by glucose-1-phosphate cytidylyltransferase: rfbF (B204_002633).
* D-glycero-alpha-D-manno-Heptose 1,7-bisphosphate => D-glycero-alpha-D-manno-Heptose 1-phosphate. D-glycero-alpha-D-manno-Heptose 1,7-bisphosphate + H2O <=> D-glycero-alpha-D-manno-Heptose 1-phosphate + Orthophosphate (R09771, EC 3.1.3.83). Catalysed by D-glycero-D-manno-heptose 1,7-bisphosphate phosphatase: B204_002301.
* GDP-mannose => GDP-4-dehydro-6-deoxy-D-mannose. GDP-mannose <=> GDP-4-dehydro-6-deoxy-D-mannose + H2O (R00888, EC 4.2.1.47). Catalysed by GDPmannose 4,6-dehydratase: gmd (B204_002555).
* D-Mannose 1-phosphate <=> GDP-mannose. GTP + D-Mannose 1-phosphate <=> Diphosphate + GDP-mannose (R00885, EC 2.7.7.13). Catalysed by mannose-1-phosphate guanylyltransferase: B204_001951.
* N-Acetylneuraminate => N-Acetyl-D-mannosamine. N-Acetylneuraminate <=> N-Acetyl-D-mannosamine + Pyruvate (R01811, EC 4.1.3.3). Catalysed by N-acetylneuraminate lyase: B204_001035.
* N-Acetyl-alpha-D-glucosamine 1-phosphate => UDP-N-acetyl-alpha-D-glucosamine. UTP + N-Acetyl-alpha-D-glucosamine 1-phosphate <=> Diphosphate + UDP-N-acetyl-alpha-D-glucosamine (R00416, EC 2.7.7.23). Catalysed by bifunctional UDP-N-acetylglucosamine pyrophosphorylase / glucosamine-1-phosphate N-acetyltransferase: B204_000248.

The pathway described above: O-Antigen nucleotide sugar biosynthesis - Brachyspira hyodysenteriae B204
KEGG pathway bhyb00541
Class: Metabolism > Glycan biosynthesis and metabolism

[Modules complete in this genome]
* CMP-KDO biosynthesis, ribulose-5P => CMP-KDO (M00063)
* ADP-LDmanHep biosynthesis, sedoheptulose-7P => ADP-LDmanHep (M00064)
* dTDP-L-Rha biosynthesis, Glc-1P => dTDP-L-Rha (M00793)
